Pathway: Sulfur cycle - Cobetia marina
KEGG pathway cmai01320
Organism: Cobetia marina (Prokaryotes > Bacteria > other Gammaproteobacteria > Cobetia)
Projected from a reference pathway through KEGG orthologs, so not all of it need apply to this organism.
Class: Pathway map

## Assimilatory sulfate reduction, sulfate => H2S (module M00176, partly present)
1) Sulfate => Adenylyl sulfate. ATP + Sulfate <=> Diphosphate + Adenylyl sulfate (R00529, EC 2.7.7.4). Catalysed by bifunctional enzyme CysN/CysC: BFX80_06675; sulfate adenylyltransferase subunit 1: BFX80_05705; sulfate adenylyltransferase subunit 2: BFX80_05700, BFX80_06670.
2) Adenylyl sulfate => 3'-Phosphoadenylyl sulfate. ATP + Adenylyl sulfate <=> ADP + 3'-Phosphoadenylyl sulfate (R00509, EC 2.7.1.25). Catalysed by bifunctional enzyme CysN/CysC: BFX80_06675.
3) 3'-Phosphoadenylyl sulfate => Sulfite. Thioredoxin + 3'-Phosphoadenylyl sulfate <=> Thioredoxin disulfide + Sulfite + Adenosine 3',5'-bisphosphate (R02021, EC 1.8.4.8). Catalysed by phosphoadenosine phosphosulfate reductase: BFX80_14325.
4) Sulfite => Hydrogen sulfide. Hydrogen sulfide + 3 NADP+ + 3 H2O <=> Sulfite + 3 NADPH + 3 H+ (R00858, EC 1.8.1.2). Catalysed by sulfite reductase (NADPH) hemoprotein beta-component: BFX80_08880.

## Further reactions
Hydrogen sulfide => L-Cysteine. O-Acetyl-L-serine + Hydrogen sulfide <=> L-Cysteine + Acetate (R00897, EC 2.5.1.47). Catalysed by cysteine synthase: BFX80_03170, BFX80_14435.

## Modules complete in this genome
Dimethylsulfoniopropionate (DMSP) degradation, cleavage pathway, DMSP => acetyl-CoA (M00991)
